One subsystem of modelKMX_Hemoglobin (edkerk/pcSecYeastSpecies), a genome-scale metabolic model of an organism or community that the file does not name: 21465 reactions and 269 genes (part 85 of 97).
The model file names no subsystems; reactions are grouped by the subsystem or pathway that their identifiers have in BiGG, VMH, KEGG or MetaCyc, so a group may be only a fragment of its pathway.

17920. antiport: H+ vs uracil [e]<=>[c]
   uracil [cytoplasm] + H+ [extracellular] => H+ [cytoplasm] + uracil [extracellular]
   Genes: KLMA_40087

17921. antiport: H+ vs uracil [e]<=>[c]
   H+ [cytoplasm] + uracil [extracellular] => uracil [cytoplasm] + H+ [extracellular]
   Genes: KLMA_40084

17922. antiport: H+ vs uracil [e]<=>[c]
   uracil [cytoplasm] + H+ [extracellular] => H+ [cytoplasm] + uracil [extracellular]
   Genes: KLMA_10789

17923. antiport: H+ vs uracil [e]<=>[c]
   H+ [cytoplasm] + uracil [extracellular] => uracil [cytoplasm] + H+ [extracellular]
   Genes: KLMA_50139

17924. antiport: H+ vs uracil [e]<=>[c]
   uracil [cytoplasm] + H+ [extracellular] => H+ [cytoplasm] + uracil [extracellular]
   Genes: KLMA_40627

17925. antiport: H+ vs uracil [e]<=>[c]
   H+ [cytoplasm] + uracil [extracellular] => uracil [cytoplasm] + H+ [extracellular]
   Genes: KLMA_10519

17926. antiport: H+ vs uracil [e]<=>[c]
   uracil [cytoplasm] + H+ [extracellular] => H+ [cytoplasm] + uracil [extracellular]
   Genes: KLMA_80071

17927. antiport: H+ vs uracil [e]<=>[c]
   H+ [cytoplasm] + uracil [extracellular] => uracil [cytoplasm] + H+ [extracellular]
   Genes: KLMA_10008

17928. antiport: H+ vs uracil [e]<=>[c]
   uracil [cytoplasm] + H+ [extracellular] => H+ [cytoplasm] + uracil [extracellular]
   Genes: KLMA_10009

17929. antiport: H+ vs uracil [e]<=>[c]
   H+ [cytoplasm] + uracil [extracellular] => uracil [cytoplasm] + H+ [extracellular]
   Genes: KLMA_10010

17930. antiport: H+ vs uracil [e]<=>[c]
   H+ [cytoplasm] + uracil [extracellular] => uracil [cytoplasm] + H+ [extracellular]
   Genes: KLMA_40087

17931. antiport: H+ vs uracil [e]<=>[c]
   H+ [cytoplasm] + uracil [extracellular] => uracil [cytoplasm] + H+ [extracellular]
   Genes: KLMA_10789

17932. antiport: H+ vs uracil [e]<=>[c]
   H+ [cytoplasm] + uracil [extracellular] => uracil [cytoplasm] + H+ [extracellular]
   Genes: KLMA_40627

17933. antiport: H+ vs uracil [e]<=>[c]
   H+ [cytoplasm] + uracil [extracellular] => uracil [cytoplasm] + H+ [extracellular]
   Genes: KLMA_80071

17934. antiport: H+ vs uracil [e]<=>[c]
   H+ [cytoplasm] + uracil [extracellular] => uracil [cytoplasm] + H+ [extracellular]
   Genes: KLMA_10009

17935. active diffusion: vitamin D2 [c]=>[e]
   ATP [cytoplasm] + H2O [cytoplasm] + vitamin D2 [cytoplasm] => H+ [cytoplasm] + ADP [cytoplasm] + phosphate [cytoplasm] + vitamin D2 [extracellular]
   Genes: KLMA_20471

17936. active diffusion: vitamin D2 [e]=>[c]
   ATP [cytoplasm] + H2O [cytoplasm] + vitamin D2 [extracellular] => H+ [cytoplasm] + ADP [cytoplasm] + phosphate [cytoplasm] + vitamin D2 [cytoplasm]
   Genes: KLMA_10655

17937. active diffusion: vitamin D2 [c]=>[e]
   ATP [cytoplasm] + H2O [cytoplasm] + vitamin D2 [cytoplasm] => H+ [cytoplasm] + ADP [cytoplasm] + phosphate [cytoplasm] + vitamin D2 [extracellular]
   Genes: KLMA_10655

17938. active diffusion: vitamin D2 [e]=>[c]
   ATP [cytoplasm] + H2O [cytoplasm] + vitamin D2 [extracellular] => H+ [cytoplasm] + ADP [cytoplasm] + phosphate [cytoplasm] + vitamin D2 [cytoplasm]
   Genes: KLMA_40244

17939. active diffusion: vitamin D2 [c]=>[e]
   ATP [cytoplasm] + H2O [cytoplasm] + vitamin D2 [cytoplasm] => H+ [cytoplasm] + ADP [cytoplasm] + phosphate [cytoplasm] + vitamin D2 [extracellular]
   Genes: KLMA_40244

17940. active diffusion: vitamin D2 [e]=>[c]
   ATP [cytoplasm] + H2O [cytoplasm] + vitamin D2 [extracellular] => H+ [cytoplasm] + ADP [cytoplasm] + phosphate [cytoplasm] + vitamin D2 [cytoplasm]
   Genes: KLMA_40245

17941. active diffusion: vitamin D2 [c]=>[e]
   ATP [cytoplasm] + H2O [cytoplasm] + vitamin D2 [cytoplasm] => H+ [cytoplasm] + ADP [cytoplasm] + phosphate [cytoplasm] + vitamin D2 [extracellular]
   Genes: KLMA_40245

17942. active diffusion: vitamin D2 [e]=>[c]
   ATP [cytoplasm] + H2O [cytoplasm] + vitamin D2 [extracellular] => H+ [cytoplasm] + ADP [cytoplasm] + phosphate [cytoplasm] + vitamin D2 [cytoplasm]
   Genes: KLMA_10653

17943. active diffusion: vitamin D2 [c]=>[e]
   ATP [cytoplasm] + H2O [cytoplasm] + vitamin D2 [cytoplasm] => H+ [cytoplasm] + ADP [cytoplasm] + phosphate [cytoplasm] + vitamin D2 [extracellular]
   Genes: KLMA_10653

17944. antiport: H+ vs vitamin D2 [e]<=>[c]
   H+ [cytoplasm] + vitamin D2 [extracellular] => H+ [extracellular] + vitamin D2 [cytoplasm]
   Genes: KLMA_30001

17945. antiport: H+ vs vitamin D2 [e]<=>[c]
   H+ [extracellular] + vitamin D2 [cytoplasm] => H+ [cytoplasm] + vitamin D2 [extracellular]
   Genes: KLMA_30001

17946. antiport: H+ vs vitamin D2 [e]<=>[c]
   H+ [cytoplasm] + vitamin D2 [extracellular] => H+ [extracellular] + vitamin D2 [cytoplasm]
   Genes: KLMA_50001

17947. antiport: H+ vs vitamin D2 [e]<=>[c]
   H+ [extracellular] + vitamin D2 [cytoplasm] => H+ [cytoplasm] + vitamin D2 [extracellular]
   Genes: KLMA_50001

17948. antiport: H+ vs vitamin D2 [e]<=>[c]
   H+ [cytoplasm] + vitamin D2 [extracellular] => H+ [extracellular] + vitamin D2 [cytoplasm]
   Genes: KLMA_50327

17949. antiport: H+ vs vitamin D2 [e]<=>[c]
   H+ [extracellular] + vitamin D2 [cytoplasm] => H+ [cytoplasm] + vitamin D2 [extracellular]
   Genes: KLMA_50327

17950. antiport: H+ vs vitamin D2 [e]<=>[c]
   H+ [cytoplasm] + vitamin D2 [extracellular] => H+ [extracellular] + vitamin D2 [cytoplasm]
   Genes: KLMA_60558

17951. antiport: H+ vs vitamin D2 [e]<=>[c]
   H+ [extracellular] + vitamin D2 [cytoplasm] => H+ [cytoplasm] + vitamin D2 [extracellular]
   Genes: KLMA_60558

17952. antiport: H+ vs vitamin D2 [e]<=>[c]
   H+ [cytoplasm] + vitamin D2 [extracellular] => H+ [extracellular] + vitamin D2 [cytoplasm]
   Genes: KLMA_70001

17953. antiport: H+ vs vitamin D2 [e]<=>[c]
   H+ [extracellular] + vitamin D2 [cytoplasm] => H+ [cytoplasm] + vitamin D2 [extracellular]
   Genes: KLMA_70001

17954. antiport: H+ vs vitamin D2 [e]<=>[c]
   H+ [cytoplasm] + vitamin D2 [extracellular] => H+ [extracellular] + vitamin D2 [cytoplasm]
   Genes: KLMA_50233

17955. antiport: H+ vs vitamin D2 [e]<=>[c]
   H+ [extracellular] + vitamin D2 [cytoplasm] => H+ [cytoplasm] + vitamin D2 [extracellular]
   Genes: KLMA_50233

17956. antiport: H+ vs vitamin D2 [e]<=>[c]
   H+ [cytoplasm] + vitamin D2 [extracellular] => H+ [extracellular] + vitamin D2 [cytoplasm]
   Genes: KLMA_30276

17957. antiport: H+ vs vitamin D2 [e]<=>[c]
   H+ [extracellular] + vitamin D2 [cytoplasm] => H+ [cytoplasm] + vitamin D2 [extracellular]
   Genes: KLMA_30276

17958. antiport: H+ vs vitamin D2 [e]<=>[c]
   H+ [cytoplasm] + vitamin D2 [extracellular] => H+ [extracellular] + vitamin D2 [cytoplasm]
   Genes: KLMA_40096

17959. antiport: H+ vs vitamin D2 [e]<=>[c]
   H+ [extracellular] + vitamin D2 [cytoplasm] => H+ [cytoplasm] + vitamin D2 [extracellular]
   Genes: KLMA_40096

17960. antiport: H+ vs vitamin D2 [e]<=>[c]
   H+ [cytoplasm] + vitamin D2 [extracellular] => H+ [extracellular] + vitamin D2 [cytoplasm]
   Genes: KLMA_20544

17961. antiport: H+ vs vitamin D2 [e]<=>[c]
   H+ [extracellular] + vitamin D2 [cytoplasm] => H+ [cytoplasm] + vitamin D2 [extracellular]
   Genes: KLMA_20544

17962. antiport: H+ vs vitamin D2 [e]<=>[c]
   H+ [cytoplasm] + vitamin D2 [extracellular] => H+ [extracellular] + vitamin D2 [cytoplasm]
   Genes: KLMA_20151

17963. antiport: H+ vs vitamin D2 [e]<=>[c]
   H+ [extracellular] + vitamin D2 [cytoplasm] => H+ [cytoplasm] + vitamin D2 [extracellular]
   Genes: KLMA_20151

17964. antiport: H+ vs vitamin D2 [e]<=>[c]
   H+ [cytoplasm] + vitamin D2 [extracellular] => H+ [extracellular] + vitamin D2 [cytoplasm]
   Genes: KLMA_80174

17965. antiport: H+ vs vitamin D2 [e]<=>[c]
   H+ [extracellular] + vitamin D2 [cytoplasm] => H+ [cytoplasm] + vitamin D2 [extracellular]
   Genes: KLMA_80174

17966. antiport: H+ vs vitamin D2 [e]<=>[c]
   H+ [cytoplasm] + vitamin D2 [extracellular] => H+ [extracellular] + vitamin D2 [cytoplasm]
   Genes: KLMA_40084

17967. antiport: H+ vs vitamin D2 [e]<=>[c]
   H+ [extracellular] + vitamin D2 [cytoplasm] => H+ [cytoplasm] + vitamin D2 [extracellular]
   Genes: KLMA_40084

17968. antiport: H+ vs vitamin D2 [e]<=>[c]
   H+ [cytoplasm] + vitamin D2 [extracellular] => H+ [extracellular] + vitamin D2 [cytoplasm]
   Genes: KLMA_50139

17969. antiport: H+ vs vitamin D2 [e]<=>[c]
   H+ [extracellular] + vitamin D2 [cytoplasm] => H+ [cytoplasm] + vitamin D2 [extracellular]
   Genes: KLMA_50139

17970. antiport: H+ vs vitamin D2 [e]<=>[c]
   H+ [cytoplasm] + vitamin D2 [extracellular] => H+ [extracellular] + vitamin D2 [cytoplasm]
   Genes: KLMA_10519

17971. antiport: H+ vs vitamin D2 [e]<=>[c]
   H+ [extracellular] + vitamin D2 [cytoplasm] => H+ [cytoplasm] + vitamin D2 [extracellular]
   Genes: KLMA_10519

17972. antiport: H+ vs vitamin D2 [e]<=>[c]
   H+ [cytoplasm] + vitamin D2 [extracellular] => H+ [extracellular] + vitamin D2 [cytoplasm]
   Genes: KLMA_10008

17973. antiport: H+ vs vitamin D2 [e]<=>[c]
   H+ [extracellular] + vitamin D2 [cytoplasm] => H+ [cytoplasm] + vitamin D2 [extracellular]
   Genes: KLMA_10008

17974. antiport: H+ vs vitamin D2 [e]<=>[c]
   H+ [cytoplasm] + vitamin D2 [extracellular] => H+ [extracellular] + vitamin D2 [cytoplasm]
   Genes: KLMA_10010

17975. antiport: H+ vs vitamin D2 [e]<=>[c]
   H+ [extracellular] + vitamin D2 [cytoplasm] => H+ [cytoplasm] + vitamin D2 [extracellular]
   Genes: KLMA_10010

17976. antiport: H+ vs vitamin D2 [e]<=>[c]
   H+ [cytoplasm] + vitamin D2 [extracellular] => H+ [extracellular] + vitamin D2 [cytoplasm]
   Genes: KLMA_40087

17977. antiport: H+ vs vitamin D2 [e]<=>[c]
   H+ [extracellular] + vitamin D2 [cytoplasm] => H+ [cytoplasm] + vitamin D2 [extracellular]
   Genes: KLMA_40087

17978. antiport: H+ vs vitamin D2 [e]<=>[c]
   H+ [cytoplasm] + vitamin D2 [extracellular] => H+ [extracellular] + vitamin D2 [cytoplasm]
   Genes: KLMA_10789

17979. antiport: H+ vs vitamin D2 [e]<=>[c]
   H+ [extracellular] + vitamin D2 [cytoplasm] => H+ [cytoplasm] + vitamin D2 [extracellular]
   Genes: KLMA_10789

17980. antiport: H+ vs vitamin D2 [e]<=>[c]
   H+ [cytoplasm] + vitamin D2 [extracellular] => H+ [extracellular] + vitamin D2 [cytoplasm]
   Genes: KLMA_40627

17981. antiport: H+ vs vitamin D2 [e]<=>[c]
   H+ [extracellular] + vitamin D2 [cytoplasm] => H+ [cytoplasm] + vitamin D2 [extracellular]
   Genes: KLMA_40627

17982. antiport: H+ vs vitamin D2 [e]<=>[c]
   H+ [cytoplasm] + vitamin D2 [extracellular] => H+ [extracellular] + vitamin D2 [cytoplasm]
   Genes: KLMA_80071

17983. antiport: H+ vs vitamin D2 [e]<=>[c]
   H+ [extracellular] + vitamin D2 [cytoplasm] => H+ [cytoplasm] + vitamin D2 [extracellular]
   Genes: KLMA_80071

17984. antiport: H+ vs vitamin D2 [e]<=>[c]
   H+ [cytoplasm] + vitamin D2 [extracellular] => H+ [extracellular] + vitamin D2 [cytoplasm]
   Genes: KLMA_10009

17985. antiport: H+ vs vitamin D2 [e]<=>[c]
   H+ [extracellular] + vitamin D2 [cytoplasm] => H+ [cytoplasm] + vitamin D2 [extracellular]
   Genes: KLMA_10009

17986. active diffusion: zymosterol [c]=>[e]
   ATP [cytoplasm] + H2O [cytoplasm] + zymosterol [cytoplasm] => H+ [cytoplasm] + ADP [cytoplasm] + phosphate [cytoplasm] + zymosterol [extracellular]
   Genes: KLMA_20644

17987. active diffusion: zymosterol [e]=>[c]
   ATP [cytoplasm] + H2O [cytoplasm] + zymosterol [extracellular] => H+ [cytoplasm] + ADP [cytoplasm] + phosphate [cytoplasm] + zymosterol [cytoplasm]
   Genes: KLMA_10655

17988. active diffusion: zymosterol [c]=>[e]
   ATP [cytoplasm] + H2O [cytoplasm] + zymosterol [cytoplasm] => H+ [cytoplasm] + ADP [cytoplasm] + phosphate [cytoplasm] + zymosterol [extracellular]
   Genes: KLMA_50118

17989. active diffusion: zymosterol [e]=>[c]
   ATP [cytoplasm] + H2O [cytoplasm] + zymosterol [extracellular] => H+ [cytoplasm] + ADP [cytoplasm] + phosphate [cytoplasm] + zymosterol [cytoplasm]
   Genes: KLMA_40244

17990. active diffusion: zymosterol [c]=>[e]
   ATP [cytoplasm] + H2O [cytoplasm] + zymosterol [cytoplasm] => H+ [cytoplasm] + ADP [cytoplasm] + phosphate [cytoplasm] + zymosterol [extracellular]
   Genes: KLMA_70191

17991. active diffusion: zymosterol [e]=>[c]
   ATP [cytoplasm] + H2O [cytoplasm] + zymosterol [extracellular] => H+ [cytoplasm] + ADP [cytoplasm] + phosphate [cytoplasm] + zymosterol [cytoplasm]
   Genes: KLMA_40245

17992. active diffusion: zymosterol [c]=>[e]
   ATP [cytoplasm] + H2O [cytoplasm] + zymosterol [cytoplasm] => H+ [cytoplasm] + ADP [cytoplasm] + phosphate [cytoplasm] + zymosterol [extracellular]
   Genes: KLMA_10710

17993. active diffusion: zymosterol [e]=>[c]
   ATP [cytoplasm] + H2O [cytoplasm] + zymosterol [extracellular] => H+ [cytoplasm] + ADP [cytoplasm] + phosphate [cytoplasm] + zymosterol [cytoplasm]
   Genes: KLMA_10653

17994. active diffusion: zymosterol [c]=>[e]
   ATP [cytoplasm] + H2O [cytoplasm] + zymosterol [cytoplasm] => H+ [cytoplasm] + ADP [cytoplasm] + phosphate [cytoplasm] + zymosterol [extracellular]
   Genes: KLMA_50290

17995. diffusion: zymosterol [e]<=>[c]
   zymosterol [extracellular] => zymosterol [cytoplasm]
   Genes: KLMA_50573

17996. diffusion: zymosterol [e]<=>[c]
   zymosterol [cytoplasm] => zymosterol [extracellular]
   Genes: KLMA_50573

17997. symport: (R)-pantothenate, H+ [e]=>[c]
   H+ [extracellular] + (R)-pantothenate [extracellular] => H+ [cytoplasm] + (R)-pantothenate [cytoplasm]
   Genes: KLMA_10475

17998. symport: (R)-pantothenate, H+ [e]=>[c]
   H+ [cytoplasm] + (R)-pantothenate [cytoplasm] => H+ [extracellular] + (R)-pantothenate [extracellular]
   Genes: KLMA_10475

17999. symport: (R)-pantothenate, H+ [e]=>[c]
   H+ [extracellular] + (R)-pantothenate [extracellular] => H+ [cytoplasm] + (R)-pantothenate [cytoplasm]
   Genes: KLMA_50278

18000. symport: (R)-pantothenate, H+ [e]=>[c]
   H+ [cytoplasm] + (R)-pantothenate [cytoplasm] => H+ [extracellular] + (R)-pantothenate [extracellular]
   Genes: KLMA_50278

18001. symport: (R)-pantothenate, H+ [e]=>[c]
   H+ [extracellular] + (R)-pantothenate [extracellular] => H+ [cytoplasm] + (R)-pantothenate [cytoplasm]
   Genes: KLMA_10831

18002. symport: (R)-pantothenate, H+ [e]=>[c]
   H+ [cytoplasm] + (R)-pantothenate [cytoplasm] => H+ [extracellular] + (R)-pantothenate [extracellular]
   Genes: KLMA_10831

18003. symport: (R)-pantothenate, H+ [e]=>[c]
   H+ [extracellular] + (R)-pantothenate [extracellular] => H+ [cytoplasm] + (R)-pantothenate [cytoplasm]
   Genes: KLMA_40019

18004. symport: (R)-pantothenate, H+ [e]=>[c]
   H+ [cytoplasm] + (R)-pantothenate [cytoplasm] => H+ [extracellular] + (R)-pantothenate [extracellular]
   Genes: KLMA_40019

18005. symport: (R)-pantothenate, H+ [e]=>[c]
   H+ [extracellular] + (R)-pantothenate [extracellular] => H+ [cytoplasm] + (R)-pantothenate [cytoplasm]
   Genes: KLMA_10635

18006. symport: (R)-pantothenate, H+ [e]=>[c]
   H+ [cytoplasm] + (R)-pantothenate [cytoplasm] => H+ [extracellular] + (R)-pantothenate [extracellular]
   Genes: KLMA_10635

18007. symport: (R)-pantothenate, H+ [e]=>[c]
   H+ [extracellular] + (R)-pantothenate [extracellular] => H+ [cytoplasm] + (R)-pantothenate [cytoplasm]
   Genes: KLMA_60414

18008. symport: (R)-pantothenate, H+ [e]=>[c]
   H+ [cytoplasm] + (R)-pantothenate [cytoplasm] => H+ [extracellular] + (R)-pantothenate [extracellular]
   Genes: KLMA_60414

18009. symport: (R)-pantothenate, H+ [e]=>[c]
   H+ [extracellular] + (R)-pantothenate [extracellular] => H+ [cytoplasm] + (R)-pantothenate [cytoplasm]
   Genes: KLMA_10370

18010. symport: (R)-pantothenate, H+ [e]=>[c]
   H+ [cytoplasm] + (R)-pantothenate [cytoplasm] => H+ [extracellular] + (R)-pantothenate [extracellular]
   Genes: KLMA_10370

18011. symport: (R)-pantothenate, H+ [e]=>[c]
   H+ [extracellular] + (R)-pantothenate [extracellular] => H+ [cytoplasm] + (R)-pantothenate [cytoplasm]
   Genes: KLMA_20826

18012. symport: (R)-pantothenate, H+ [e]=>[c]
   H+ [cytoplasm] + (R)-pantothenate [cytoplasm] => H+ [extracellular] + (R)-pantothenate [extracellular]
   Genes: KLMA_20826

18013. symport: (R)-pantothenate, H+ [e]=>[c]
   H+ [extracellular] + (R)-pantothenate [extracellular] => H+ [cytoplasm] + (R)-pantothenate [cytoplasm]
   Genes: KLMA_20284

18014. symport: (R)-pantothenate, H+ [e]=>[c]
   H+ [cytoplasm] + (R)-pantothenate [cytoplasm] => H+ [extracellular] + (R)-pantothenate [extracellular]
   Genes: KLMA_20284

18015. symport: (R)-pantothenate, H+ [e]=>[c]
   H+ [extracellular] + (R)-pantothenate [extracellular] => H+ [cytoplasm] + (R)-pantothenate [cytoplasm]
   Genes: KLMA_40006

18016. symport: (R)-pantothenate, H+ [e]=>[c]
   H+ [cytoplasm] + (R)-pantothenate [cytoplasm] => H+ [extracellular] + (R)-pantothenate [extracellular]
   Genes: KLMA_40006

18017. symport: (R)-pantothenate, H+ [e]=>[c]
   H+ [extracellular] + (R)-pantothenate [extracellular] => H+ [cytoplasm] + (R)-pantothenate [cytoplasm]
   Genes: KLMA_50121

18018. symport: (R)-pantothenate, H+ [e]=>[c]
   H+ [cytoplasm] + (R)-pantothenate [cytoplasm] => H+ [extracellular] + (R)-pantothenate [extracellular]
   Genes: KLMA_50121

18019. symport: (R)-pantothenate, H+ [e]=>[c]
   H+ [extracellular] + (R)-pantothenate [extracellular] => H+ [cytoplasm] + (R)-pantothenate [cytoplasm]
   Genes: KLMA_50332

18020. symport: (R)-pantothenate, H+ [e]=>[c]
   H+ [cytoplasm] + (R)-pantothenate [cytoplasm] => H+ [extracellular] + (R)-pantothenate [extracellular]
   Genes: KLMA_50332

18021. symport: (R)-pantothenate, H+ [e]=>[c]
   H+ [extracellular] + (R)-pantothenate [extracellular] => H+ [cytoplasm] + (R)-pantothenate [cytoplasm]
   Genes: KLMA_80074

18022. symport: (R)-pantothenate, H+ [e]=>[c]
   H+ [cytoplasm] + (R)-pantothenate [cytoplasm] => H+ [extracellular] + (R)-pantothenate [extracellular]
   Genes: KLMA_80074

18023. symport: 2 H+, urea [e]<=>[c]
   2 H+ [extracellular] + urea [extracellular] => 2 H+ [cytoplasm] + urea [cytoplasm]
   Genes: KLMA_30305

18024. symport: 2 H+, urea [e]<=>[c]
   2 H+ [cytoplasm] + urea [cytoplasm] => 2 H+ [extracellular] + urea [extracellular]
   Genes: KLMA_30305

18025. symport: 2 H+, urea [e]<=>[c]
   2 H+ [extracellular] + urea [extracellular] => 2 H+ [cytoplasm] + urea [cytoplasm]
   Genes: KLMA_40009

18026. symport: 2 H+, urea [e]<=>[c]
   2 H+ [cytoplasm] + urea [cytoplasm] => 2 H+ [extracellular] + urea [extracellular]
   Genes: KLMA_40009

18027. symport: 8-amino-7-oxononanoate, H+[e]<=>[c]
   H+ [extracellular] + 8-amino-7-oxononanoate [extracellular] => H+ [cytoplasm] + 8-amino-7-oxononanoate [cytoplasm]
   Genes: KLMA_20833

18028. symport: 8-amino-7-oxononanoate, H+[e]<=>[c]
   H+ [cytoplasm] + 8-amino-7-oxononanoate [cytoplasm] => H+ [extracellular] + 8-amino-7-oxononanoate [extracellular]
   Genes: KLMA_20833

18029. symport: 8-amino-7-oxononanoate, H+[e]<=>[c]
   H+ [extracellular] + 8-amino-7-oxononanoate [extracellular] => H+ [cytoplasm] + 8-amino-7-oxononanoate [cytoplasm]
   Genes: KLMA_50637

18030. symport: 8-amino-7-oxononanoate, H+[e]<=>[c]
   H+ [cytoplasm] + 8-amino-7-oxononanoate [cytoplasm] => H+ [extracellular] + 8-amino-7-oxononanoate [extracellular]
   Genes: KLMA_50637

18031. symport: 8-amino-7-oxononanoate, H+[e]<=>[c]
   H+ [extracellular] + 8-amino-7-oxononanoate [extracellular] => H+ [cytoplasm] + 8-amino-7-oxononanoate [cytoplasm]
   Genes: KLMA_10106

18032. symport: 8-amino-7-oxononanoate, H+[e]<=>[c]
   H+ [cytoplasm] + 8-amino-7-oxononanoate [cytoplasm] => H+ [extracellular] + 8-amino-7-oxononanoate [extracellular]
   Genes: KLMA_10106

18033. symport: 8-amino-7-oxononanoate, H+[e]<=>[c]
   H+ [extracellular] + 8-amino-7-oxononanoate [extracellular] => H+ [cytoplasm] + 8-amino-7-oxononanoate [cytoplasm]
   Genes: KLMA_60074

18034. symport: 8-amino-7-oxononanoate, H+[e]<=>[c]
   H+ [cytoplasm] + 8-amino-7-oxononanoate [cytoplasm] => H+ [extracellular] + 8-amino-7-oxononanoate [extracellular]
   Genes: KLMA_60074

18035. symport: 8-amino-7-oxononanoate, H+[e]<=>[c]
   H+ [extracellular] + 8-amino-7-oxononanoate [extracellular] => H+ [cytoplasm] + 8-amino-7-oxononanoate [cytoplasm]
   Genes: KLMA_10394

18036. symport: 8-amino-7-oxononanoate, H+[e]<=>[c]
   H+ [cytoplasm] + 8-amino-7-oxononanoate [cytoplasm] => H+ [extracellular] + 8-amino-7-oxononanoate [extracellular]
   Genes: KLMA_10394

18037. symport: 8-amino-7-oxononanoate, H+[e]<=>[c]
   H+ [extracellular] + 8-amino-7-oxononanoate [extracellular] => H+ [cytoplasm] + 8-amino-7-oxononanoate [cytoplasm]
   Genes: KLMA_10071

18038. symport: 8-amino-7-oxononanoate, H+[e]<=>[c]
   H+ [cytoplasm] + 8-amino-7-oxononanoate [cytoplasm] => H+ [extracellular] + 8-amino-7-oxononanoate [extracellular]
   Genes: KLMA_10071

18039. symport: 8-amino-7-oxononanoate, H+[e]<=>[c]
   H+ [extracellular] + 8-amino-7-oxononanoate [extracellular] => H+ [cytoplasm] + 8-amino-7-oxononanoate [cytoplasm]
   Genes: KLMA_80054

18040. symport: 8-amino-7-oxononanoate, H+[e]<=>[c]
   H+ [cytoplasm] + 8-amino-7-oxononanoate [cytoplasm] => H+ [extracellular] + 8-amino-7-oxononanoate [extracellular]
   Genes: KLMA_80054

18041. symport: 8-amino-7-oxononanoate, H+[e]<=>[c]
   H+ [extracellular] + 8-amino-7-oxononanoate [extracellular] => H+ [cytoplasm] + 8-amino-7-oxononanoate [cytoplasm]
   Genes: KLMA_30509

18042. symport: 8-amino-7-oxononanoate, H+[e]<=>[c]
   H+ [cytoplasm] + 8-amino-7-oxononanoate [cytoplasm] => H+ [extracellular] + 8-amino-7-oxononanoate [extracellular]
   Genes: KLMA_30509

18043. symport: 8-amino-7-oxononanoate, H+[e]<=>[c]
   H+ [extracellular] + 8-amino-7-oxononanoate [extracellular] => H+ [cytoplasm] + 8-amino-7-oxononanoate [cytoplasm]
   Genes: KLMA_10107

18044. symport: 8-amino-7-oxononanoate, H+[e]<=>[c]
   H+ [cytoplasm] + 8-amino-7-oxononanoate [cytoplasm] => H+ [extracellular] + 8-amino-7-oxononanoate [extracellular]
   Genes: KLMA_10107

18045. symport: 8-amino-7-oxononanoate, H+[e]<=>[c]
   H+ [extracellular] + 8-amino-7-oxononanoate [extracellular] => H+ [cytoplasm] + 8-amino-7-oxononanoate [cytoplasm]
   Genes: KLMA_30073

18046. symport: 8-amino-7-oxononanoate, H+[e]<=>[c]
   H+ [cytoplasm] + 8-amino-7-oxononanoate [cytoplasm] => H+ [extracellular] + 8-amino-7-oxononanoate [extracellular]
   Genes: KLMA_30073

18047. symport: 8-amino-7-oxononanoate, H+[e]<=>[c]
   H+ [extracellular] + 8-amino-7-oxononanoate [extracellular] => H+ [cytoplasm] + 8-amino-7-oxononanoate [cytoplasm]
   Genes: KLMA_50040

18048. symport: 8-amino-7-oxononanoate, H+[e]<=>[c]
   H+ [cytoplasm] + 8-amino-7-oxononanoate [cytoplasm] => H+ [extracellular] + 8-amino-7-oxononanoate [extracellular]
   Genes: KLMA_50040

18049. symport: 8-amino-7-oxononanoate, H+[e]<=>[c]
   H+ [extracellular] + 8-amino-7-oxononanoate [extracellular] => H+ [cytoplasm] + 8-amino-7-oxononanoate [cytoplasm]
   Genes: KLMA_30017

18050. symport: 8-amino-7-oxononanoate, H+[e]<=>[c]
   H+ [cytoplasm] + 8-amino-7-oxononanoate [cytoplasm] => H+ [extracellular] + 8-amino-7-oxononanoate [extracellular]
   Genes: KLMA_30017

18051. symport: 8-amino-7-oxononanoate, H+[e]<=>[c]
   H+ [extracellular] + 8-amino-7-oxononanoate [extracellular] => H+ [cytoplasm] + 8-amino-7-oxononanoate [cytoplasm]
   Genes: KLMA_60221

18052. symport: 8-amino-7-oxononanoate, H+[e]<=>[c]
   H+ [cytoplasm] + 8-amino-7-oxononanoate [cytoplasm] => H+ [extracellular] + 8-amino-7-oxononanoate [extracellular]
   Genes: KLMA_60221

18053. symport: 8-amino-7-oxononanoate, H+[e]<=>[c]
   H+ [extracellular] + 8-amino-7-oxononanoate [extracellular] => H+ [cytoplasm] + 8-amino-7-oxononanoate [cytoplasm]
   Genes: KLMA_50232

18054. symport: 8-amino-7-oxononanoate, H+[e]<=>[c]
   H+ [cytoplasm] + 8-amino-7-oxononanoate [cytoplasm] => H+ [extracellular] + 8-amino-7-oxononanoate [extracellular]
   Genes: KLMA_50232

18055. symport: 8-amino-7-oxononanoate, H+[e]<=>[c]
   H+ [extracellular] + 8-amino-7-oxononanoate [extracellular] => H+ [cytoplasm] + 8-amino-7-oxononanoate [cytoplasm]
   Genes: KLMA_30352

18056. symport: 8-amino-7-oxononanoate, H+[e]<=>[c]
   H+ [cytoplasm] + 8-amino-7-oxononanoate [cytoplasm] => H+ [extracellular] + 8-amino-7-oxononanoate [extracellular]
   Genes: KLMA_30352

18057. symport: 8-amino-7-oxononanoate, H+[e]<=>[c]
   H+ [extracellular] + 8-amino-7-oxononanoate [extracellular] => H+ [cytoplasm] + 8-amino-7-oxononanoate [cytoplasm]
   Genes: KLMA_50507

18058. symport: 8-amino-7-oxononanoate, H+[e]<=>[c]
   H+ [cytoplasm] + 8-amino-7-oxononanoate [cytoplasm] => H+ [extracellular] + 8-amino-7-oxononanoate [extracellular]
   Genes: KLMA_50507

18059. symport: 8-amino-7-oxononanoate, H+[e]<=>[c]
   H+ [extracellular] + 8-amino-7-oxononanoate [extracellular] => H+ [cytoplasm] + 8-amino-7-oxononanoate [cytoplasm]
   Genes: KLMA_10532

18060. symport: 8-amino-7-oxononanoate, H+[e]<=>[c]
   H+ [cytoplasm] + 8-amino-7-oxononanoate [cytoplasm] => H+ [extracellular] + 8-amino-7-oxononanoate [extracellular]
   Genes: KLMA_10532

18061. symport: 8-amino-7-oxononanoate, H+[e]<=>[c]
   H+ [extracellular] + 8-amino-7-oxononanoate [extracellular] => H+ [cytoplasm] + 8-amino-7-oxononanoate [cytoplasm]
   Genes: KLMA_10386

18062. symport: 8-amino-7-oxononanoate, H+[e]<=>[c]
   H+ [cytoplasm] + 8-amino-7-oxononanoate [cytoplasm] => H+ [extracellular] + 8-amino-7-oxononanoate [extracellular]
   Genes: KLMA_10386

18063. symport: 8-amino-7-oxononanoate, H+[e]<=>[c]
   H+ [extracellular] + 8-amino-7-oxononanoate [extracellular] => H+ [cytoplasm] + 8-amino-7-oxononanoate [cytoplasm]
   Genes: KLMA_70384

18064. symport: 8-amino-7-oxononanoate, H+[e]<=>[c]
   H+ [cytoplasm] + 8-amino-7-oxononanoate [cytoplasm] => H+ [extracellular] + 8-amino-7-oxononanoate [extracellular]
   Genes: KLMA_70384

18065. symport: 8-amino-7-oxononanoate, H+[e]<=>[c]
   H+ [extracellular] + 8-amino-7-oxononanoate [extracellular] => H+ [cytoplasm] + 8-amino-7-oxononanoate [cytoplasm]
   Genes: KLMA_80006

18066. symport: 8-amino-7-oxononanoate, H+[e]<=>[c]
   H+ [cytoplasm] + 8-amino-7-oxononanoate [cytoplasm] => H+ [extracellular] + 8-amino-7-oxononanoate [extracellular]
   Genes: KLMA_80006

18067. symport: 8-amino-7-oxononanoate, H+[e]<=>[c]
   H+ [extracellular] + 8-amino-7-oxononanoate [extracellular] => H+ [cytoplasm] + 8-amino-7-oxononanoate [cytoplasm]
   Genes: KLMA_80007

18068. symport: 8-amino-7-oxononanoate, H+[e]<=>[c]
   H+ [cytoplasm] + 8-amino-7-oxononanoate [cytoplasm] => H+ [extracellular] + 8-amino-7-oxononanoate [extracellular]
   Genes: KLMA_80007

18069. symport: 8-amino-7-oxononanoate, H+[e]<=>[c]
   H+ [extracellular] + 8-amino-7-oxononanoate [extracellular] => H+ [cytoplasm] + 8-amino-7-oxononanoate [cytoplasm]
   Genes: KLMA_70214

18070. symport: 8-amino-7-oxononanoate, H+[e]<=>[c]
   H+ [cytoplasm] + 8-amino-7-oxononanoate [cytoplasm] => H+ [extracellular] + 8-amino-7-oxononanoate [extracellular]
   Genes: KLMA_70214

18071. symport: 8-amino-7-oxononanoate, H+[e]<=>[c]
   H+ [extracellular] + 8-amino-7-oxononanoate [extracellular] => H+ [cytoplasm] + 8-amino-7-oxononanoate [cytoplasm]
   Genes: KLMA_10102

18072. symport: 8-amino-7-oxononanoate, H+[e]<=>[c]
   H+ [cytoplasm] + 8-amino-7-oxononanoate [cytoplasm] => H+ [extracellular] + 8-amino-7-oxononanoate [extracellular]
   Genes: KLMA_10102

18073. symport: 8-amino-7-oxononanoate, H+[e]<=>[c]
   H+ [extracellular] + 8-amino-7-oxononanoate [extracellular] => H+ [cytoplasm] + 8-amino-7-oxononanoate [cytoplasm]
   Genes: KLMA_70424

18074. symport: 8-amino-7-oxononanoate, H+[e]<=>[c]
   H+ [cytoplasm] + 8-amino-7-oxononanoate [cytoplasm] => H+ [extracellular] + 8-amino-7-oxononanoate [extracellular]
   Genes: KLMA_70424

18075. symport: 8-amino-7-oxononanoate, H+[e]<=>[c]
   H+ [extracellular] + 8-amino-7-oxononanoate [extracellular] => H+ [cytoplasm] + 8-amino-7-oxononanoate [cytoplasm]
   Genes: KLMA_80233

18076. symport: 8-amino-7-oxononanoate, H+[e]<=>[c]
   H+ [cytoplasm] + 8-amino-7-oxononanoate [cytoplasm] => H+ [extracellular] + 8-amino-7-oxononanoate [extracellular]
   Genes: KLMA_80233

18077. symport: 8-amino-7-oxononanoate, H+[e]<=>[c]
   H+ [extracellular] + 8-amino-7-oxononanoate [extracellular] => H+ [cytoplasm] + 8-amino-7-oxononanoate [cytoplasm]
   Genes: KLMA_70152

18078. symport: 8-amino-7-oxononanoate, H+[e]<=>[c]
   H+ [cytoplasm] + 8-amino-7-oxononanoate [cytoplasm] => H+ [extracellular] + 8-amino-7-oxononanoate [extracellular]
   Genes: KLMA_70152

18079. symport: 8-amino-7-oxononanoate, H+[e]<=>[c]
   H+ [extracellular] + 8-amino-7-oxononanoate [extracellular] => H+ [cytoplasm] + 8-amino-7-oxononanoate [cytoplasm]
   Genes: KLMA_80122

18080. symport: 8-amino-7-oxononanoate, H+[e]<=>[c]
   H+ [cytoplasm] + 8-amino-7-oxononanoate [cytoplasm] => H+ [extracellular] + 8-amino-7-oxononanoate [extracellular]
   Genes: KLMA_80122

18081. symport: 8-amino-7-oxononanoate, H+[e]<=>[c]
   H+ [extracellular] + 8-amino-7-oxononanoate [extracellular] => H+ [cytoplasm] + 8-amino-7-oxononanoate [cytoplasm]
   Genes: KLMA_40123

18082. symport: 8-amino-7-oxononanoate, H+[e]<=>[c]
   H+ [cytoplasm] + 8-amino-7-oxononanoate [cytoplasm] => H+ [extracellular] + 8-amino-7-oxononanoate [extracellular]
   Genes: KLMA_40123

18083. symport: 8-amino-7-oxononanoate, H+[e]<=>[c]
   H+ [extracellular] + 8-amino-7-oxononanoate [extracellular] => H+ [cytoplasm] + 8-amino-7-oxononanoate [cytoplasm]
   Genes: KLMA_10005

18084. symport: 8-amino-7-oxononanoate, H+[e]<=>[c]
   H+ [cytoplasm] + 8-amino-7-oxononanoate [cytoplasm] => H+ [extracellular] + 8-amino-7-oxononanoate [extracellular]
   Genes: KLMA_10005

18085. symport: alpha-D-glucose, H+ [e]<=>[c]
   alpha-D-glucose [extracellular] + H+ [extracellular] => H+ [cytoplasm] + alpha-D-glucose [cytoplasm]
   Genes: KLMA_50362

18086. symport: alpha-D-glucose, H+ [e]<=>[c]
   H+ [cytoplasm] + alpha-D-glucose [cytoplasm] => alpha-D-glucose [extracellular] + H+ [extracellular]
   Genes: KLMA_50362

18087. symport: alpha-D-glucose, H+ [e]<=>[c]
   alpha-D-glucose [extracellular] + H+ [extracellular] => H+ [cytoplasm] + alpha-D-glucose [cytoplasm]
   Genes: KLMA_20402

18088. symport: alpha-D-glucose, H+ [e]<=>[c]
   H+ [cytoplasm] + alpha-D-glucose [cytoplasm] => alpha-D-glucose [extracellular] + H+ [extracellular]
   Genes: KLMA_20402

18089. symport: alpha-D-glucose, H+ [e]<=>[c]
   alpha-D-glucose [extracellular] + H+ [extracellular] => H+ [cytoplasm] + alpha-D-glucose [cytoplasm]
   Genes: KLMA_20580

18090. symport: alpha-D-glucose, H+ [e]<=>[c]
   H+ [cytoplasm] + alpha-D-glucose [cytoplasm] => alpha-D-glucose [extracellular] + H+ [extracellular]
   Genes: KLMA_20580

18091. symport: alpha-D-glucose, H+ [e]<=>[c]
   alpha-D-glucose [extracellular] + H+ [extracellular] => H+ [cytoplasm] + alpha-D-glucose [cytoplasm]
   Genes: KLMA_70050

18092. symport: alpha-D-glucose, H+ [e]<=>[c]
   H+ [cytoplasm] + alpha-D-glucose [cytoplasm] => alpha-D-glucose [extracellular] + H+ [extracellular]
   Genes: KLMA_70050

18093. symport: alpha-D-glucose, H+ [e]<=>[c]
   alpha-D-glucose [extracellular] + H+ [extracellular] => H+ [cytoplasm] + alpha-D-glucose [cytoplasm]
   Genes: KLMA_20830

18094. symport: alpha-D-glucose, H+ [e]<=>[c]
   H+ [cytoplasm] + alpha-D-glucose [cytoplasm] => alpha-D-glucose [extracellular] + H+ [extracellular]
   Genes: KLMA_20830

18095. symport: alpha-D-glucose, H+ [e]<=>[c]
   alpha-D-glucose [extracellular] + H+ [extracellular] => H+ [cytoplasm] + alpha-D-glucose [cytoplasm]
   Genes: KLMA_30010

18096. symport: alpha-D-glucose, H+ [e]<=>[c]
   H+ [cytoplasm] + alpha-D-glucose [cytoplasm] => alpha-D-glucose [extracellular] + H+ [extracellular]
   Genes: KLMA_30010

18097. symport: alpha-D-glucose, H+ [e]<=>[c]
   alpha-D-glucose [extracellular] + H+ [extracellular] => H+ [cytoplasm] + alpha-D-glucose [cytoplasm]
   Genes: KLMA_30728

18098. symport: alpha-D-glucose, H+ [e]<=>[c]
   H+ [cytoplasm] + alpha-D-glucose [cytoplasm] => alpha-D-glucose [extracellular] + H+ [extracellular]
   Genes: KLMA_30728

18099. symport: alpha-D-glucose, H+ [e]<=>[c]
   alpha-D-glucose [extracellular] + H+ [extracellular] => H+ [cytoplasm] + alpha-D-glucose [cytoplasm]
   Genes: KLMA_80005

18100. symport: alpha-D-glucose, H+ [e]<=>[c]
   H+ [cytoplasm] + alpha-D-glucose [cytoplasm] => alpha-D-glucose [extracellular] + H+ [extracellular]
   Genes: KLMA_80005

18101. symport: alpha-D-glucose, H+ [e]<=>[c]
   alpha-D-glucose [extracellular] + H+ [extracellular] => H+ [cytoplasm] + alpha-D-glucose [cytoplasm]
   Genes: KLMA_20638

18102. symport: alpha-D-glucose, H+ [e]<=>[c]
   H+ [cytoplasm] + alpha-D-glucose [cytoplasm] => alpha-D-glucose [extracellular] + H+ [extracellular]
   Genes: KLMA_20638

18103. symport: alpha-D-glucose, H+ [e]<=>[c]
   alpha-D-glucose [extracellular] + H+ [extracellular] => H+ [cytoplasm] + alpha-D-glucose [cytoplasm]
   Genes: KLMA_50363

18104. symport: alpha-D-glucose, H+ [e]<=>[c]
   H+ [cytoplasm] + alpha-D-glucose [cytoplasm] => alpha-D-glucose [extracellular] + H+ [extracellular]
   Genes: KLMA_50363

18105. symport: alpha-D-glucose, H+ [e]<=>[c]
   alpha-D-glucose [extracellular] + H+ [extracellular] => H+ [cytoplasm] + alpha-D-glucose [cytoplasm]
   Genes: KLMA_10545

18106. symport: alpha-D-glucose, H+ [e]<=>[c]
   H+ [cytoplasm] + alpha-D-glucose [cytoplasm] => alpha-D-glucose [extracellular] + H+ [extracellular]
   Genes: KLMA_10545

18107. symport: alpha-D-glucose, H+ [e]<=>[c]
   alpha-D-glucose [extracellular] + H+ [extracellular] => H+ [cytoplasm] + alpha-D-glucose [cytoplasm]
   Genes: KLMA_50364

18108. symport: alpha-D-glucose, H+ [e]<=>[c]
   H+ [cytoplasm] + alpha-D-glucose [cytoplasm] => alpha-D-glucose [extracellular] + H+ [extracellular]
   Genes: KLMA_50364

18109. symport: alpha-D-glucose, H+ [e]<=>[c]
   alpha-D-glucose [extracellular] + H+ [extracellular] => H+ [cytoplasm] + alpha-D-glucose [cytoplasm]
   Genes: KLMA_60507

18110. symport: alpha-D-glucose, H+ [e]<=>[c]
   H+ [cytoplasm] + alpha-D-glucose [cytoplasm] => alpha-D-glucose [extracellular] + H+ [extracellular]
   Genes: KLMA_60507

18111. symport: alpha-D-glucose, H+ [e]<=>[c]
   alpha-D-glucose [extracellular] + H+ [extracellular] => H+ [cytoplasm] + alpha-D-glucose [cytoplasm]
   Genes: KLMA_30607

18112. symport: alpha-D-glucose, H+ [e]<=>[c]
   H+ [cytoplasm] + alpha-D-glucose [cytoplasm] => alpha-D-glucose [extracellular] + H+ [extracellular]
   Genes: KLMA_30607

18113. symport: alpha-D-glucose, H+ [e]<=>[c]
   alpha-D-glucose [extracellular] + H+ [extracellular] => H+ [cytoplasm] + alpha-D-glucose [cytoplasm]
   Genes: KLMA_60180

18114. symport: alpha-D-glucose, H+ [e]<=>[c]
   H+ [cytoplasm] + alpha-D-glucose [cytoplasm] => alpha-D-glucose [extracellular] + H+ [extracellular]
   Genes: KLMA_60180

18115. symport: alpha-D-glucose, H+ [e]<=>[c]
   alpha-D-glucose [extracellular] + H+ [extracellular] => H+ [cytoplasm] + alpha-D-glucose [cytoplasm]
   Genes: KLMA_70145

18116. symport: alpha-D-glucose, H+ [e]<=>[c]
   H+ [cytoplasm] + alpha-D-glucose [cytoplasm] => alpha-D-glucose [extracellular] + H+ [extracellular]
   Genes: KLMA_70145

18117. symport: alpha-D-glucose, H+ [e]<=>[c]
   alpha-D-glucose [extracellular] + H+ [extracellular] => H+ [cytoplasm] + alpha-D-glucose [cytoplasm]
   Genes: KLMA_80101

18118. symport: alpha-D-glucose, H+ [e]<=>[c]
   H+ [cytoplasm] + alpha-D-glucose [cytoplasm] => alpha-D-glucose [extracellular] + H+ [extracellular]
   Genes: KLMA_80101

18119. symport: alpha-D-glucose, H+ [e]<=>[c]
   alpha-D-glucose [extracellular] + H+ [extracellular] => H+ [cytoplasm] + alpha-D-glucose [cytoplasm]
   Genes: KLMA_10546

18120. symport: alpha-D-glucose, H+ [e]<=>[c]
   H+ [cytoplasm] + alpha-D-glucose [cytoplasm] => alpha-D-glucose [extracellular] + H+ [extracellular]
   Genes: KLMA_10546

18121. symport: alpha-D-glucose, H+ [e]<=>[c]
   alpha-D-glucose [extracellular] + H+ [extracellular] => H+ [cytoplasm] + alpha-D-glucose [cytoplasm]
   Genes: KLMA_10547

18122. symport: alpha-D-glucose, H+ [e]<=>[c]
   H+ [cytoplasm] + alpha-D-glucose [cytoplasm] => alpha-D-glucose [extracellular] + H+ [extracellular]
   Genes: KLMA_10547

18123. symport: alpha-D-glucose, H+ [e]<=>[c]
   alpha-D-glucose [extracellular] + H+ [extracellular] => H+ [cytoplasm] + alpha-D-glucose [cytoplasm]
   Genes: KLMA_50032

18124. symport: alpha-D-glucose, H+ [e]<=>[c]
   H+ [cytoplasm] + alpha-D-glucose [cytoplasm] => alpha-D-glucose [extracellular] + H+ [extracellular]
   Genes: KLMA_50032

18125. symport: alpha-D-glucose, H+ [e]<=>[c]
   alpha-D-glucose [extracellular] + H+ [extracellular] => H+ [cytoplasm] + alpha-D-glucose [cytoplasm]
   Genes: KLMA_80389

18126. symport: alpha-D-glucose, H+ [e]<=>[c]
   H+ [cytoplasm] + alpha-D-glucose [cytoplasm] => alpha-D-glucose [extracellular] + H+ [extracellular]
   Genes: KLMA_80389

18127. symport: alpha-D-glucose, H+ [e]<=>[c]
   alpha-D-glucose [extracellular] + H+ [extracellular] => H+ [cytoplasm] + alpha-D-glucose [cytoplasm]
   Genes: KLMA_70003

18128. symport: alpha-D-glucose, H+ [e]<=>[c]
   H+ [cytoplasm] + alpha-D-glucose [cytoplasm] => alpha-D-glucose [extracellular] + H+ [extracellular]
   Genes: KLMA_70003

18129. symport: alpha-D-glucose, H+ [e]<=>[c]
   alpha-D-glucose [extracellular] + H+ [extracellular] => H+ [cytoplasm] + alpha-D-glucose [cytoplasm]
   Genes: KLMA_80273

18130. symport: alpha-D-glucose, H+ [e]<=>[c]
   H+ [cytoplasm] + alpha-D-glucose [cytoplasm] => alpha-D-glucose [extracellular] + H+ [extracellular]
   Genes: KLMA_80273

18131. symport: alpha-D-glucose, H+ [e]<=>[c]
   alpha-D-glucose [extracellular] + H+ [extracellular] => H+ [cytoplasm] + alpha-D-glucose [cytoplasm]
   Genes: KLMA_50360

18132. symport: alpha-D-glucose, H+ [e]<=>[c]
   H+ [cytoplasm] + alpha-D-glucose [cytoplasm] => alpha-D-glucose [extracellular] + H+ [extracellular]
   Genes: KLMA_50360

18133. symport: alpha-D-glucose, H+ [e]<=>[c]
   alpha-D-glucose [extracellular] + H+ [extracellular] => H+ [cytoplasm] + alpha-D-glucose [cytoplasm]
   Genes: KLMA_50361

18134. symport: alpha-D-glucose, H+ [e]<=>[c]
   H+ [cytoplasm] + alpha-D-glucose [cytoplasm] => alpha-D-glucose [extracellular] + H+ [extracellular]
   Genes: KLMA_50361

18135. diffusion: alpha-D-glucose [e]<=>[c]
   alpha-D-glucose [extracellular] => alpha-D-glucose [cytoplasm]
   Genes: KLMA_50362

Subsystem: Transport